Valine, leucine and isoleucine degradation in an organism or community that the file does not name
Subsystem of bin48.fa_assembly.RAST.mdl (vicru93/Community-scale-metabolic-modelling-in-AD), a genome-scale metabolic model of an organism or community that the file does not name. It holds 12 reactions and 13 genes.
The model file names no subsystems; reactions are grouped by the subsystem or pathway that their identifiers have in BiGG, VMH, KEGG or MetaCyc, so a group may be only a fragment of its pathway.

reaction | equation | compartment | EC | gene rule | PMID
Propanoyl-CoA:carbon-dioxide ligase (ADP-forming) | ATP + Propionyl-CoA + H2CO3 -> ADP + Phosphate + H+ + D-methylmalonyl-CoA | cytosol | 6.4.1.3 | bin48.fa_assembly.RAST.CDS.1586 | -
Methylmalonyl-CoA epimerase | L-methylmalonyl-CoA <-> D-methylmalonyl-CoA | cytosol | 5.1.99.1 | bin48.fa_assembly.RAST.CDS.899 and bin48.fa_assembly.RAST.CDS.899_mRNA | -
L-Isoleucine:2-oxoglutarate aminotransferase | 2-Oxoglutarate + L-Isoleucine <-> L-Glutamate + 3MOP | cytosol | 2.6.1.42 | bin48.fa_assembly.RAST.CDS.1328 and bin48.fa_assembly.RAST.CDS.1328_mRNA | -
L-Valine:2-oxoglutarate aminotransferase | 2-Oxoglutarate + L-Valine <-> L-Glutamate + 3-Methyl-2-oxobutanoate | cytosol | 2.6.1.6, 2.6.1.42 | bin48.fa_assembly.RAST.CDS.1328 and bin48.fa_assembly.RAST.CDS.1328_mRNA | -
L-Leucine:2-oxoglutarate aminotransferase | 2-Oxoglutarate + L-Leucine <-> L-Glutamate + 4MOP | cytosol | 2.6.1.6, 2.6.1.67, 2.6.1.42 | bin48.fa_assembly.RAST.CDS.1328 and bin48.fa_assembly.RAST.CDS.1328_mRNA | -
rxn07432 | TPP + H+ + 4MOP -> CO2 + 3-Methyl-1-hydroxybutyl-TPP | cytosol | 1.2.4.4 | bin48.fa_assembly.RAST.CDS.792 and bin48.fa_assembly.RAST.CDS.792_mRNA and bin48.fa_assembly.RAST.CDS.793 and bin48.fa_assembly.RAST.CDS.793_mRNA | -
rxn07433 | Lipoamide + 3-Methyl-1-hydroxybutyl-TPP <-> TPP + S-(3-Methylbutanoyl)-dihydrolipoamide-E | cytosol | 1.2.4.4 | bin48.fa_assembly.RAST.CDS.792 and bin48.fa_assembly.RAST.CDS.792_mRNA and bin48.fa_assembly.RAST.CDS.793 and bin48.fa_assembly.RAST.CDS.793_mRNA | -
rxn07431 | Lipoamide + 2-Methyl-1-hydroxypropyl-TPP <-> TPP + S-(2-Methylpropionyl)-dihydrolipoamide | cytosol | 1.2.4.4 | bin48.fa_assembly.RAST.CDS.792 and bin48.fa_assembly.RAST.CDS.792_mRNA and bin48.fa_assembly.RAST.CDS.793 and bin48.fa_assembly.RAST.CDS.793_mRNA | -
rxn07434 | TPP + H+ + 3MOP -> CO2 + 2-Methyl-1-hydroxybutyl-TPP | cytosol | 1.2.4.4 | bin48.fa_assembly.RAST.CDS.792 and bin48.fa_assembly.RAST.CDS.792_mRNA and bin48.fa_assembly.RAST.CDS.793 and bin48.fa_assembly.RAST.CDS.793_mRNA | -
rxn07435 | Lipoamide + 2-Methyl-1-hydroxybutyl-TPP <-> TPP + S-(2-Methylbutanoyl)-dihydrolipoamide-E | cytosol | 1.2.4.4 | bin48.fa_assembly.RAST.CDS.792 and bin48.fa_assembly.RAST.CDS.792_mRNA and bin48.fa_assembly.RAST.CDS.793 and bin48.fa_assembly.RAST.CDS.793_mRNA | -
rxn07430 | TPP + H+ + 3-Methyl-2-oxobutanoate -> CO2 + 2-Methyl-1-hydroxypropyl-TPP | cytosol | 1.2.4.4 | bin48.fa_assembly.RAST.CDS.792 and bin48.fa_assembly.RAST.CDS.792_mRNA and bin48.fa_assembly.RAST.CDS.793 and bin48.fa_assembly.RAST.CDS.793_mRNA | -
(R)-Methylmalonyl-CoA CoA-carbonylmutase | Succinyl-CoA -> L-methylmalonyl-CoA | cytosol | 5.4.99.2 | bin48.fa_assembly.RAST.CDS.301 and bin48.fa_assembly.RAST.CDS.302 and bin48.fa_assembly.RAST.CDS.301_mRNA and bin48.fa_assembly.RAST.CDS.302_mRNA | -